One subsystem of iUMNK88_1353 (pascalaldo/bigg_models_data), a genome-scale metabolic model of an organism or community that the file does not name: 13 reactions and 14 genes.
The model file names no subsystems; reactions are grouped by the subsystem or pathway that their identifiers have in BiGG, VMH, KEGG or MetaCyc, so a group may be only a fragment of its pathway.

reaction | equation | compartment | EC | gene rule | PMID
glucose 6-phosphate dehydrogenase | D-Glucose 6-phosphate + NADP+ <-> 6-phospho-D-glucono-1,5-lactone + H+ + NADPH | cytosol | 1.1.1.363, 1.1.1.49 | UMNK88_2323 | -
6-phosphogluconolactonase | 6-phospho-D-glucono-1,5-lactone + H2O -> 6-Phospho-D-gluconate + H+ | cytosol | 3.1.1.31 | UMNK88_806 | -
6-phosphogluconate dehydratase | 6-Phospho-D-gluconate -> 2-Dehydro-3-deoxy-D-gluconate 6-phosphate + H2O | cytosol | 4.2.1.12 | UMNK88_2322 | -
2-dehydro-3-deoxy-phosphogluconate aldolase | 2-Dehydro-3-deoxy-D-gluconate 6-phosphate -> Glyceraldehyde 3-phosphate + Pyruvate | cytosol | 4.1.2.14, 4.1.2.55 | UMNK88_2321 | -
transaldolase | Glyceraldehyde 3-phosphate + Sedoheptulose 7-phosphate <-> D-Erythrose 4-phosphate + D-Fructose 6-phosphate | cytosol | 2.2.1.2 | UMNK88_3058 or UMNK88_7 | -
Sedoheptulose 1,7-bisphosphate D-glyceraldehyde-3-phosphate-lyase | Sedoheptulose 1,7-bisphosphate <-> Dihydroxyacetone phosphate + D-Erythrose 4-phosphate | cytosol | 4.1.2, 4.1.2.13 | UMNK88_3621 | -
transketolase | D-Erythrose 4-phosphate + D-Xylulose 5-phosphate <-> D-Fructose 6-phosphate + Glyceraldehyde 3-phosphate | cytosol | 2.2.1.1 | UMNK88_3059 | -
transketolase | alpha-D-Ribose 5-phosphate + D-Xylulose 5-phosphate <-> Glyceraldehyde 3-phosphate + Sedoheptulose 7-phosphate | cytosol | 2.2.1.1 | UMNK88_3059 | -
phosphofructokinase (s7p) | ATP + Sedoheptulose 7-phosphate -> ADP + H+ + Sedoheptulose 1,7-bisphosphate | cytosol | 2.7.1, 2.7.1.11 | UMNK88_4753 | -
phosphogluconate dehydrogenase | 6-Phospho-D-gluconate + NADP+ -> CO2 + NADPH + D-Ribulose 5-phosphate | cytosol | 1.1.1.351, 1.1.1.44 | UMNK88_2577 | -
ribulose 5-phosphate 3-epimerase | D-Ribulose 5-phosphate <-> D-Xylulose 5-phosphate | cytosol | 5.1.3.1 | UMNK88_4152 | -
ribose-5-phosphate isomerase | alpha-D-Ribose 5-phosphate <-> D-Ribulose 5-phosphate | cytosol | 5.3.1.6 | UMNK88_3609 or UMNK88_4955 | -
D-ribulokinase | ATP + D-Ribulose -> ADP + H+ + D-Ribulose 5-phosphate | cytosol | - | UMNK88_2638 | -

Subsystem: Pentose phosphate pathway